One subsystem of Mus musculus (SchroederLabWSU/ecMMU1868-TPS), a genome-scale metabolic model of Mus musculus: 1421 reactions and 65 genes (part 4 of 12).

- atorvastatin-acid [cytoplasm] → atorvastatin-acid [extracellular]. Passive diffusion of atorvastatin into enterocytes (reversible), no gene assigned.
- Adenosine Triphosphate [cytoplasm] + atorvastatin-acid [cytoplasm] + Water [cytoplasm] + 0.672299 prot_A0A0G2JF49 [cytoplasm] → Adenosine Diphosphate [cytoplasm] + atorvastatin-acid [extracellular] + Proton [cytoplasm] + Orthophosphate [cytoplasm]. Efflux of atorvastatin acid by P-gp from the enterocytes into lumen, encoded by Abcb1b.
- Adenosine Triphosphate + atorvastatin-acid + 0.912804 prot_standard → Adenosine Monophosphate + atorvastatin-lactone + Diphosphate in the cytoplasm. Lactonization of atorvastatin in hepatocytes, no gene assigned.
- atorvastatin-lactone + Water + 1.55739 prot_Q99JS7 → atorvastatin-acid + Proton in the cytoplasm. Conversion of lactone to acid form of atorvastatin in hepatocytes, encoded by Pon3.
- atorvastatin-lactone [cytoplasm] + Bicarbonate [extracellular] + 0.0292857 prot_Q8BZU3 [cytoplasm] → atorvastatin-lactone [extracellular] + Bicarbonate [cytoplasm]. Uptake of atorvastatin-lactone into hepatocytes (reversible), encoded by Slco2b1.
- atorvastatin-lactone [extracellular] + Bicarbonate [cytoplasm] + 0.0292857 prot_Q8BZU3 [cytoplasm] → atorvastatin-lactone [cytoplasm] + Bicarbonate [extracellular]. Uptake of atorvastatin-lactone into hepatocytes, encoded by Slco2b1.
- atorvastatin-lactone [cytoplasm] → atorvastatin-lactone [endoplasmic_reticulum]. ATVLACitr, no gene assigned.
- atorvastatin-lactone [endoplasmic_reticulum] + Proton [endoplasmic_reticulum] + Nicotinamide Adenine Dinucleotide Phosphate - Reduced [endoplasmic_reticulum] + Oxygen [endoplasmic_reticulum] + 0.13059 prot_D3Z707 [cytoplasm] → 2-hydroxy-atorvastatin-lactone / ortho-hydroxy-atorvastatin lactone [endoplasmic_reticulum] + Water [endoplasmic_reticulum] + Nicotinamide Adenine Dinucleotide Phosphate [endoplasmic_reticulum]. Oxidation of atorvastatin lactone to 2-hydroxy-atorvastatin-lactone in hepatocytes, encoded by Cyp3a25.
- 2-hydroxy-atorvastatin-lactone / ortho-hydroxy-atorvastatin lactone [endoplasmic_reticulum] + 0.0116948 prot_P70691 [cytoplasm] + Uridine-5'-Diphosphate-Glucuronate [endoplasmic_reticulum] → 2-hydroxy-atorvastatin-lactone-glucuronide [endoplasmic_reticulum] + Proton [endoplasmic_reticulum] + Uridine Diphosphate [endoplasmic_reticulum]. Glucuronidation of 2-hydroxy-atorvastatin-lactone in hepatocytes, encoded by Ugt1a2.
- 2-hydroxy-atorvastatin-lactone-glucuronide [endoplasmic_reticulum] → 2-hydroxy-atorvastatin-lactone-glucuronide [cytoplasm]. 2HATVLACGLUCitr, no gene assigned.
- 2-hydroxy-atorvastatin-lactone-glucuronide [cytoplasm] → 2-hydroxy-atorvastatin-lactone-glucuronide [endoplasmic_reticulum]. 2HATVLACGLUCitr (reversible), no gene assigned.
- 2-hydroxy-atorvastatin-lactone-glucuronide [cytoplasm] + Adenosine Triphosphate [cytoplasm] + Water [cytoplasm] + 0.313668 prot_Q9JL42 [cytoplasm] → 2-hydroxy-atorvastatin-lactone-glucuronide [extracellular] + Adenosine Diphosphate [cytoplasm] + Proton [cytoplasm] + Orthophosphate [cytoplasm]. Efflux of 2-hydroxy-atorvastatin-lactone-glucuronide into bile, encoded by Abcc2.
- 2-hydroxy-atorvastatin-lactone-glucuronide [cytoplasm] + Adenosine Triphosphate [cytoplasm] + Water [cytoplasm] + 0.672299 prot_A0A0G2JF49 [cytoplasm] → 2-hydroxy-atorvastatin-lactone-glucuronide [extracellular] + Adenosine Diphosphate [cytoplasm] + Proton [cytoplasm] + Orthophosphate [cytoplasm]. Efflux of 2-hydroxy-atorvastatin-lactone-glucuronide into bile, encoded by Abcb1b.
- 2-hydroxy-atorvastatin-lactone / ortho-hydroxy-atorvastatin lactone [endoplasmic_reticulum] + 0.0116537 prot_B2RT14 [cytoplasm] + Uridine-5'-Diphosphate-Glucuronate [endoplasmic_reticulum] → 2-hydroxy-atorvastatin-lactone-glucuronide [endoplasmic_reticulum] + Proton [endoplasmic_reticulum] + Uridine Diphosphate [endoplasmic_reticulum]. Glucuronidation of 2-hydroxy-atorvastatin-lactone in hepatocytes, encoded by Ugt1a5.
- atorvastatin-lactone [endoplasmic_reticulum] + Proton [endoplasmic_reticulum] + Nicotinamide Adenine Dinucleotide Phosphate - Reduced [endoplasmic_reticulum] + Oxygen [endoplasmic_reticulum] + 0.526455 prot_Q3UW87 [cytoplasm] → 2-hydroxy-atorvastatin-lactone / ortho-hydroxy-atorvastatin lactone [endoplasmic_reticulum] + Water [endoplasmic_reticulum] + Nicotinamide Adenine Dinucleotide Phosphate [endoplasmic_reticulum]. Oxidation of atorvastatin lactone to 2-hydroxy-atorvastatin-lactone in hepatocytes, encoded by Cyp3a13.
- atorvastatin-lactone [endoplasmic_reticulum] + Proton [endoplasmic_reticulum] + Nicotinamide Adenine Dinucleotide Phosphate - Reduced [endoplasmic_reticulum] + Oxygen [endoplasmic_reticulum] + 0.357375 prot_Q2KHL4 [cytoplasm] → 2-hydroxy-atorvastatin-lactone / ortho-hydroxy-atorvastatin lactone [endoplasmic_reticulum] + Water [endoplasmic_reticulum] + Nicotinamide Adenine Dinucleotide Phosphate [endoplasmic_reticulum]. Oxidation of atorvastatin lactone to 2-hydroxy-atorvastatin-lactone in hepatocytes, encoded by Cyp3a16.
- atorvastatin-lactone [endoplasmic_reticulum] + Proton [endoplasmic_reticulum] + Nicotinamide Adenine Dinucleotide Phosphate - Reduced [endoplasmic_reticulum] + Oxygen [endoplasmic_reticulum] + 2.28026 prot_Q9EQW4 [cytoplasm] → 2-hydroxy-atorvastatin-lactone / ortho-hydroxy-atorvastatin lactone [endoplasmic_reticulum] + Water [endoplasmic_reticulum] + Nicotinamide Adenine Dinucleotide Phosphate [endoplasmic_reticulum]. Oxidation of atorvastatin lactone to 2-hydroxy-atorvastatin-lactone in hepatocytes, encoded by Cyp3a44.
- atorvastatin-lactone [endoplasmic_reticulum] + Proton [endoplasmic_reticulum] + Nicotinamide Adenine Dinucleotide Phosphate - Reduced [endoplasmic_reticulum] + Oxygen [endoplasmic_reticulum] + 0.304686 prot_Q3UEN8 [cytoplasm] → 2-hydroxy-atorvastatin-lactone / ortho-hydroxy-atorvastatin lactone [endoplasmic_reticulum] + Water [endoplasmic_reticulum] + Nicotinamide Adenine Dinucleotide Phosphate [endoplasmic_reticulum]. Oxidation of atorvastatin lactone to 2-hydroxy-atorvastatin-lactone in hepatocytes, encoded by Cyp3a11.
- atorvastatin-lactone [endoplasmic_reticulum] + Proton [endoplasmic_reticulum] + Nicotinamide Adenine Dinucleotide Phosphate - Reduced [endoplasmic_reticulum] + Oxygen [endoplasmic_reticulum] + 0.228801 prot_A0A0G2JE14 [cytoplasm] → 2-hydroxy-atorvastatin-lactone / ortho-hydroxy-atorvastatin lactone [endoplasmic_reticulum] + Water [endoplasmic_reticulum] + Nicotinamide Adenine Dinucleotide Phosphate [endoplasmic_reticulum]. Oxidation of atorvastatin lactone to 2-hydroxy-atorvastatin-lactone in hepatocytes, encoded by Cyp3a59.
- atorvastatin-lactone [endoplasmic_reticulum] + Proton [endoplasmic_reticulum] + Nicotinamide Adenine Dinucleotide Phosphate - Reduced [endoplasmic_reticulum] + Oxygen [endoplasmic_reticulum] + 1.23229 prot_D3YYZ0 [cytoplasm] → 2-hydroxy-atorvastatin-lactone / ortho-hydroxy-atorvastatin lactone [endoplasmic_reticulum] + Water [endoplasmic_reticulum] + Nicotinamide Adenine Dinucleotide Phosphate [endoplasmic_reticulum]. Oxidation of atorvastatin lactone to 2-hydroxy-atorvastatin-lactone in hepatocytes, encoded by Cyp3a57.
- atorvastatin-lactone [endoplasmic_reticulum] + Proton [endoplasmic_reticulum] + Nicotinamide Adenine Dinucleotide Phosphate - Reduced [endoplasmic_reticulum] + Oxygen [endoplasmic_reticulum] + 0.224103 prot_Q9JMA7 [cytoplasm] → 2-hydroxy-atorvastatin-lactone / ortho-hydroxy-atorvastatin lactone [endoplasmic_reticulum] + Water [endoplasmic_reticulum] + Nicotinamide Adenine Dinucleotide Phosphate [endoplasmic_reticulum]. Oxidation of atorvastatin lactone to 2-hydroxy-atorvastatin-lactone in hepatocytes, encoded by Cyp3a41b.
- atorvastatin-lactone [endoplasmic_reticulum] + Proton [endoplasmic_reticulum] + Nicotinamide Adenine Dinucleotide Phosphate - Reduced [endoplasmic_reticulum] + Oxygen [endoplasmic_reticulum] + 0.131597 prot_Q9JMA7 [cytoplasm] → 2-hydroxy-atorvastatin-lactone / ortho-hydroxy-atorvastatin lactone [endoplasmic_reticulum] + Water [endoplasmic_reticulum] + Nicotinamide Adenine Dinucleotide Phosphate [endoplasmic_reticulum]. Oxidation of atorvastatin lactone to 2-hydroxy-atorvastatin-lactone in hepatocytes, encoded by Cyp3a41a.
- atorvastatin-lactone [endoplasmic_reticulum] + Proton [endoplasmic_reticulum] + Nicotinamide Adenine Dinucleotide Phosphate - Reduced [endoplasmic_reticulum] + Oxygen [endoplasmic_reticulum] + 0.13059 prot_D3Z707 [cytoplasm] → 4-hydroxy-atorvastatin-lactone / para-hydroxy-atorvastatin lactone [endoplasmic_reticulum] + Water [endoplasmic_reticulum] + Nicotinamide Adenine Dinucleotide Phosphate [endoplasmic_reticulum]. Oxidation of atorvastatin lactone to 4-hydroxy-atorvastatin-lactone in hepatocytes, encoded by Cyp3a25.
- atorvastatin-lactone [endoplasmic_reticulum] + Proton [endoplasmic_reticulum] + Nicotinamide Adenine Dinucleotide Phosphate - Reduced [endoplasmic_reticulum] + Oxygen [endoplasmic_reticulum] + 0.526455 prot_Q3UW87 [cytoplasm] → 4-hydroxy-atorvastatin-lactone / para-hydroxy-atorvastatin lactone [endoplasmic_reticulum] + Water [endoplasmic_reticulum] + Nicotinamide Adenine Dinucleotide Phosphate [endoplasmic_reticulum]. Oxidation of atorvastatin lactone to 4-hydroxy-atorvastatin-lactone in hepatocytes, encoded by Cyp3a13.
- atorvastatin-lactone [endoplasmic_reticulum] + Proton [endoplasmic_reticulum] + Nicotinamide Adenine Dinucleotide Phosphate - Reduced [endoplasmic_reticulum] + Oxygen [endoplasmic_reticulum] + 0.357375 prot_Q2KHL4 [cytoplasm] → 4-hydroxy-atorvastatin-lactone / para-hydroxy-atorvastatin lactone [endoplasmic_reticulum] + Water [endoplasmic_reticulum] + Nicotinamide Adenine Dinucleotide Phosphate [endoplasmic_reticulum]. Oxidation of atorvastatin lactone to 4-hydroxy-atorvastatin-lactone in hepatocytes, encoded by Cyp3a16.
- atorvastatin-lactone [endoplasmic_reticulum] + Proton [endoplasmic_reticulum] + Nicotinamide Adenine Dinucleotide Phosphate - Reduced [endoplasmic_reticulum] + Oxygen [endoplasmic_reticulum] + 2.28026 prot_Q9EQW4 [cytoplasm] → 4-hydroxy-atorvastatin-lactone / para-hydroxy-atorvastatin lactone [endoplasmic_reticulum] + Water [endoplasmic_reticulum] + Nicotinamide Adenine Dinucleotide Phosphate [endoplasmic_reticulum]. Oxidation of atorvastatin lactone to 4-hydroxy-atorvastatin-lactone in hepatocytes, encoded by Cyp3a44.
- atorvastatin-lactone [endoplasmic_reticulum] + Proton [endoplasmic_reticulum] + Nicotinamide Adenine Dinucleotide Phosphate - Reduced [endoplasmic_reticulum] + Oxygen [endoplasmic_reticulum] + 0.304686 prot_Q3UEN8 [cytoplasm] → 4-hydroxy-atorvastatin-lactone / para-hydroxy-atorvastatin lactone [endoplasmic_reticulum] + Water [endoplasmic_reticulum] + Nicotinamide Adenine Dinucleotide Phosphate [endoplasmic_reticulum]. Oxidation of atorvastatin lactone to 4-hydroxy-atorvastatin-lactone in hepatocytes, encoded by Cyp3a11.
- atorvastatin-lactone [endoplasmic_reticulum] + Proton [endoplasmic_reticulum] + Nicotinamide Adenine Dinucleotide Phosphate - Reduced [endoplasmic_reticulum] + Oxygen [endoplasmic_reticulum] + 0.228801 prot_A0A0G2JE14 [cytoplasm] → 4-hydroxy-atorvastatin-lactone / para-hydroxy-atorvastatin lactone [endoplasmic_reticulum] + Water [endoplasmic_reticulum] + Nicotinamide Adenine Dinucleotide Phosphate [endoplasmic_reticulum]. Oxidation of atorvastatin lactone to 4-hydroxy-atorvastatin-lactone in hepatocytes, encoded by Cyp3a59.
- atorvastatin-lactone [endoplasmic_reticulum] + Proton [endoplasmic_reticulum] + Nicotinamide Adenine Dinucleotide Phosphate - Reduced [endoplasmic_reticulum] + Oxygen [endoplasmic_reticulum] + 1.23229 prot_D3YYZ0 [cytoplasm] → 4-hydroxy-atorvastatin-lactone / para-hydroxy-atorvastatin lactone [endoplasmic_reticulum] + Water [endoplasmic_reticulum] + Nicotinamide Adenine Dinucleotide Phosphate [endoplasmic_reticulum]. Oxidation of atorvastatin lactone to 4-hydroxy-atorvastatin-lactone in hepatocytes, encoded by Cyp3a57.
- atorvastatin-lactone [endoplasmic_reticulum] + Proton [endoplasmic_reticulum] + Nicotinamide Adenine Dinucleotide Phosphate - Reduced [endoplasmic_reticulum] + Oxygen [endoplasmic_reticulum] + 0.224103 prot_Q9JMA7 [cytoplasm] → 4-hydroxy-atorvastatin-lactone / para-hydroxy-atorvastatin lactone [endoplasmic_reticulum] + Water [endoplasmic_reticulum] + Nicotinamide Adenine Dinucleotide Phosphate [endoplasmic_reticulum]. Oxidation of atorvastatin lactone to 4-hydroxy-atorvastatin-lactone in hepatocytes, encoded by Cyp3a41b.
- atorvastatin-lactone [endoplasmic_reticulum] + Proton [endoplasmic_reticulum] + Nicotinamide Adenine Dinucleotide Phosphate - Reduced [endoplasmic_reticulum] + Oxygen [endoplasmic_reticulum] + 0.131597 prot_Q9JMA7 [cytoplasm] → 4-hydroxy-atorvastatin-lactone / para-hydroxy-atorvastatin lactone [endoplasmic_reticulum] + Water [endoplasmic_reticulum] + Nicotinamide Adenine Dinucleotide Phosphate [endoplasmic_reticulum]. Oxidation of atorvastatin lactone to 4-hydroxy-atorvastatin-lactone in hepatocytes, encoded by Cyp3a41a.
- atorvastatin-lactone [endoplasmic_reticulum] + 0.0116948 prot_P70691 [cytoplasm] + Uridine-5'-Diphosphate-Glucuronate [endoplasmic_reticulum] → atorvastatin-lactone-ether-glucuronide / G3 [endoplasmic_reticulum] + Proton [endoplasmic_reticulum] + Uridine Diphosphate [endoplasmic_reticulum]. Glucuronidation of atorvastatin lactone to atorvastain lactone ether glucuronide (G3) in hepatocytes, encoded by Ugt1a2.
- atorvastatin-lactone-ether-glucuronide / G3 [endoplasmic_reticulum] + Water [endoplasmic_reticulum] + 0.912804 prot_standard [cytoplasm] → atorvastatin-lactone [endoplasmic_reticulum] + D-Glucuronate [endoplasmic_reticulum]. Spontaneous conversion of atorvastain lactone ether glucuronide (G3) to atorvastatin-lactone in hepatocytes, no gene assigned.
- atorvastatin-lactone [endoplasmic_reticulum] + 0.0116537 prot_B2RT14 [cytoplasm] + Uridine-5'-Diphosphate-Glucuronate [endoplasmic_reticulum] → atorvastatin-lactone-ether-glucuronide / G3 [endoplasmic_reticulum] + Proton [endoplasmic_reticulum] + Uridine Diphosphate [endoplasmic_reticulum]. Glucuronidation of atorvastatin lactone to atorvastain lactone ether glucuronide (G3) in hepatocytes, encoded by Ugt1a5.
- atorvastatin-lactone [endoplasmic_reticulum] + 0.0116487 prot_Q63886 [cytoplasm] + Uridine-5'-Diphosphate-Glucuronate [endoplasmic_reticulum] → atorvastatin-lactone-ether-glucuronide / G3 [endoplasmic_reticulum] + Proton [endoplasmic_reticulum] + Uridine Diphosphate [endoplasmic_reticulum]. Glucuronidation of atorvastatin lactone to atorvastain lactone ether glucuronide (G3) in hepatocytes, encoded by Ugt1a1.
- atorvastatin-lactone [endoplasmic_reticulum] + 0.0117232 prot_Q6XL46 [cytoplasm] + Uridine-5'-Diphosphate-Glucuronate [endoplasmic_reticulum] → atorvastatin-lactone-ether-glucuronide / G3 [endoplasmic_reticulum] + Proton [endoplasmic_reticulum] + Uridine Diphosphate [endoplasmic_reticulum]. Glucuronidation of atorvastatin lactone to atorvastain lactone ether glucuronide (G3) in hepatocytes, encoded by Ugt1a9.
- atorvastatin-lactone [endoplasmic_reticulum] + 0.00440014 prot_D3Z7G0 [cytoplasm] + Uridine-5'-Diphosphate-Glucuronate [endoplasmic_reticulum] → atorvastatin-lactone-ether-glucuronide / G3 [endoplasmic_reticulum] + Proton [endoplasmic_reticulum] + Uridine Diphosphate [endoplasmic_reticulum]. Glucuronidation of atorvastatin lactone to atorvastain lactone ether glucuronide (G3) in hepatocytes, encoded by Ugt1a10.
- atorvastatin-lactone [endoplasmic_reticulum] + 0.0117464 prot_Q3UEI8 [cytoplasm] + Uridine-5'-Diphosphate-Glucuronate [endoplasmic_reticulum] → atorvastatin-lactone-ether-glucuronide / G3 [endoplasmic_reticulum] + Proton [endoplasmic_reticulum] + Uridine Diphosphate [endoplasmic_reticulum]. Glucuronidation of atorvastatin lactone to atorvastain lactone ether glucuronide (G3) in hepatocytes, encoded by Ugt2b35.
- atorvastatin-lactone [endoplasmic_reticulum] + 0.0113713 prot_B7ZP03 [cytoplasm] + Uridine-5'-Diphosphate-Glucuronate [endoplasmic_reticulum] → atorvastatin-lactone-ether-glucuronide / G3 [endoplasmic_reticulum] + Proton [endoplasmic_reticulum] + Uridine Diphosphate [endoplasmic_reticulum]. Glucuronidation of atorvastatin lactone to atorvastain lactone ether glucuronide (G3) in hepatocytes, encoded by Ugt2b36.
- atorvastatin-lactone [endoplasmic_reticulum] → atorvastatin-lactone [cytoplasm]. ATVLACitr (reversible), no gene assigned.
- atorvastatin-lactone [cytoplasm] → atorvastatin-lactone [extracellular]. Passive diffusion of atorvastatin lactone into hepatocytes (reversible), no gene assigned.
- atorvastatin-lactone [extracellular] → atorvastatin-lactone [cytoplasm]. Passive diffusion of atorvastatin lactone into hepatocytes, no gene assigned.
- Adenosine Triphosphate [cytoplasm] + atorvastatin-lactone [cytoplasm] + Water [cytoplasm] + 134.737 prot_A0A0G2JF49 [cytoplasm] → Adenosine Diphosphate [cytoplasm] + atorvastatin-lactone [extracellular] + Proton [cytoplasm] + Orthophosphate [cytoplasm]. Efflux of atorvastatin lactone by P-gp from the enterocytes into lumen, encoded by Abcb1b.
- cerivastatin [cytoplasm] + Bicarbonate [extracellular] + 0.0292857 prot_Q8BZU3 [cytoplasm] → cerivastatin [extracellular] + Bicarbonate [cytoplasm]. Cerivastatin uptake by hepatocytes (reversible), encoded by Slco2b1.
- Adenosine Triphosphate [cytoplasm] + cerivastatin [extracellular] + Water [cytoplasm] → Adenosine Diphosphate [cytoplasm] + cerivastatin [cytoplasm] + Proton [cytoplasm] + Orthophosphate [cytoplasm]. Cerivastatin uptake by hepatocytes by active transport, no gene assigned.
- Adenosine Triphosphate [cytoplasm] + cerivastatin [cytoplasm] + Water [cytoplasm] + 149.96 prot_A0A0G2JF49 [cytoplasm] → Adenosine Diphosphate [cytoplasm] + cerivastatin [extracellular] + Proton [cytoplasm] + Orthophosphate [cytoplasm]. Efflux of cerivastatin by P-gp or BCRP from the enterocytes into lumen, encoded by Abcb1b.
- cerivastatin [extracellular] + Bicarbonate [cytoplasm] + 0.0292857 prot_Q8BZU3 [cytoplasm] → cerivastatin [cytoplasm] + Bicarbonate [extracellular]. Cerivastatin uptake by hepatocytes, encoded by Slco2b1.
- Adenosine Triphosphate [cytoplasm] + cerivastatin [cytoplasm] + Water [cytoplasm] + 0.723436 prot_A0A0N4SWA2 [cytoplasm] → Adenosine Diphosphate [cytoplasm] + cerivastatin [extracellular] + Proton [cytoplasm] + Orthophosphate [cytoplasm]. Efflux of cerivastatin by P-gp or BCRP from the enterocytes into lumen, encoded by Abcg2.
- cerivastatin [extracellular] → cerivastatin [cytoplasm]. Cerivastatin uptake by enterocytes, no gene assigned.
- cerivastatin [cytoplasm] → cerivastatin [endoplasmic_reticulum]. CRVSitr, no gene assigned.
- cerivastatin [endoplasmic_reticulum] + Proton [endoplasmic_reticulum] + Nicotinamide Adenine Dinucleotide Phosphate - Reduced [endoplasmic_reticulum] + Oxygen [endoplasmic_reticulum] + 0.127608 prot_P56655 [cytoplasm] → cerivastatin-M23 [endoplasmic_reticulum] + Water [endoplasmic_reticulum] + Nicotinamide Adenine Dinucleotide Phosphate [endoplasmic_reticulum]. Hydroxylation of cerivastatin to M23 in hepatocytes, encoded by Cyp2c38.
- cerivastatin-M23 [endoplasmic_reticulum] + 0.0116487 prot_Q63886 [cytoplasm] + Uridine-5'-Diphosphate-Glucuronate [endoplasmic_reticulum] → cerivastatin-M23-glucuronide [endoplasmic_reticulum] + Proton [endoplasmic_reticulum] + Uridine Diphosphate [endoplasmic_reticulum]. Glucuronidation of cerivastatin-M23, encoded by Ugt1a1.
- cerivastatin-M23-glucuronide [endoplasmic_reticulum] + Water [endoplasmic_reticulum] + 0.103049 prot_P12265 [cytoplasm] → cerivastatin-M23 [endoplasmic_reticulum] + D-Glucuronate [endoplasmic_reticulum]. Beta-glucuronidase of cerivastatin-M23-glucuronide to M23 form, encoded by Gusb.
- cerivastatin-M23 [endoplasmic_reticulum] + 0.0116948 prot_P70691 [cytoplasm] + Uridine-5'-Diphosphate-Glucuronate [endoplasmic_reticulum] → cerivastatin-M23-glucuronide [endoplasmic_reticulum] + Proton [endoplasmic_reticulum] + Uridine Diphosphate [endoplasmic_reticulum]. Glucuronidation of cerivastatin-M23, encoded by Ugt1a2.
- cerivastatin [endoplasmic_reticulum] + Proton [endoplasmic_reticulum] + Nicotinamide Adenine Dinucleotide Phosphate - Reduced [endoplasmic_reticulum] + Oxygen [endoplasmic_reticulum] + 0.126443 prot_Q64458 [cytoplasm] → cerivastatin-M23 [endoplasmic_reticulum] + Water [endoplasmic_reticulum] + Nicotinamide Adenine Dinucleotide Phosphate [endoplasmic_reticulum]. Hydroxylation of cerivastatin to M23 in hepatocytes, encoded by Cyp2c29.
- cerivastatin [endoplasmic_reticulum] + Proton [endoplasmic_reticulum] + Nicotinamide Adenine Dinucleotide Phosphate - Reduced [endoplasmic_reticulum] + Oxygen [endoplasmic_reticulum] + 0.126695 prot_P56656 [cytoplasm] → cerivastatin-M23 [endoplasmic_reticulum] + Water [endoplasmic_reticulum] + Nicotinamide Adenine Dinucleotide Phosphate [endoplasmic_reticulum]. Hydroxylation of cerivastatin to M23 in hepatocytes, encoded by Cyp2c39.
- cerivastatin [endoplasmic_reticulum] → cerivastatin [cytoplasm]. CRVSitr (reversible), no gene assigned.
- cerivastatin [cytoplasm] → cerivastatin [extracellular]. Cerivastatin uptake by enterocytes (reversible), no gene assigned.
- fluvastatin [cytoplasm] + Bicarbonate [extracellular] + 0.0292857 prot_Q8BZU3 [cytoplasm] → fluvastatin [extracellular] + Bicarbonate [cytoplasm]. Uptake of fluvastatin by enterocytes (reversible), encoded by Slco2b1.
- fluvastatin [extracellular] → fluvastatin [cytoplasm]. Efflux of fluvastatin from enterocytes into portal blood (reversible), no gene assigned.
- Adenosine Triphosphate + Coenzyme A + fluvastatin + 0.912804 prot_standard → Adenosine Monophosphate + fluvastatin-CoA form + Diphosphate in the cytoplasm. FVSCOAhc, no gene assigned.
- fluvastatin-CoA form [cytoplasm] → fluvastatin-CoA form [peroxisome]. FVSCOAitx, no gene assigned.
- fluvastatin-CoA form [peroxisome] → fluvastatin-CoA form [cytoplasm]. FVSCOAitx (reversible), no gene assigned.
- fluvastatin [cytoplasm] → fluvastatin [endoplasmic_reticulum]. FVSitr, no gene assigned.
- fluvastatin [endoplasmic_reticulum] + Proton [endoplasmic_reticulum] + Nicotinamide Adenine Dinucleotide Phosphate - Reduced [endoplasmic_reticulum] + Oxygen [endoplasmic_reticulum] + 288.067 prot_D6RJ25 [cytoplasm] → 5-hydroxy-fluvastatin [endoplasmic_reticulum] + Water [endoplasmic_reticulum] + Nicotinamide Adenine Dinucleotide Phosphate [endoplasmic_reticulum]. Oxidation of fluvastatin to 5-hydroxy-fluvastatin in hepatocytes, encoded by Cyp2c66.
- 5-hydroxy-fluvastatin [endoplasmic_reticulum] + 0.912804 prot_standard [cytoplasm] + Uridine-5'-Diphosphate-Glucuronate [endoplasmic_reticulum] → 5-hydroxy-fluvastatin-glucuronide [endoplasmic_reticulum] + Proton [endoplasmic_reticulum] + Uridine Diphosphate [endoplasmic_reticulum]. Glucuronidation of 5-hydroxy-fluvastatin, no gene assigned.
- 5-hydroxy-fluvastatin-glucuronide [endoplasmic_reticulum] → 5-hydroxy-fluvastatin-glucuronide [cytoplasm]. 5OHFVSGLUitr (reversible), no gene assigned.
- 5-hydroxy-fluvastatin-glucuronide [cytoplasm] → 5-hydroxy-fluvastatin-glucuronide [endoplasmic_reticulum]. 5OHFVSGLUitr, no gene assigned.
- 5-hydroxy-fluvastatin-glucuronide [cytoplasm] → 5-hydroxy-fluvastatin-glucuronide [extracellular]. Exit of 5-hydroxy-fluvastatin-glucuronide into hepatic vein for excretion in urine, no gene assigned.
- 5-hydroxy-fluvastatin-glucuronide [extracellular] → 5-hydroxy-fluvastatin-glucuronide [cytoplasm]. Exit of 5-hydroxy-fluvastatin-glucuronide into hepatic vein for excretion in urine (reversible), no gene assigned.
- 5-hydroxy-fluvastatin [endoplasmic_reticulum] → 5-hydroxy-fluvastatin [cytoplasm]. 5OHFVSitr, no gene assigned.
- 5-hydroxy-fluvastatin [cytoplasm] → 5-hydroxy-fluvastatin [endoplasmic_reticulum]. 5OHFVSitr (reversible), no gene assigned.
- 5-hydroxy-fluvastatin [endoplasmic_reticulum] + 0.912804 prot_standard [cytoplasm] + Uridine-5'-Diphosphate-Glucuronate [endoplasmic_reticulum] → 6-hydroxy-fluvastatin-glucuronide [endoplasmic_reticulum] + Proton [endoplasmic_reticulum] + Uridine Diphosphate [endoplasmic_reticulum]. Glucuronidation of 6-hydroxy-fluvastatin, no gene assigned.
- 6-hydroxy-fluvastatin-glucuronide [endoplasmic_reticulum] → 6-hydroxy-fluvastatin-glucuronide [cytoplasm]. 6OHFVSGLUitr (reversible), no gene assigned.
- 6-hydroxy-fluvastatin-glucuronide [cytoplasm] → 6-hydroxy-fluvastatin-glucuronide [endoplasmic_reticulum]. 6OHFVSGLUitr, no gene assigned.
- 6-hydroxy-fluvastatin-glucuronide [cytoplasm] → 6-hydroxy-fluvastatin-glucuronide [extracellular]. Exit of 6-hydroxy-fluvastatin-glucuronide into hepatic vein for excretion in urine, no gene assigned.
- 6-hydroxy-fluvastatin-glucuronide [extracellular] → 6-hydroxy-fluvastatin-glucuronide [cytoplasm]. Exit of 6-hydroxy-fluvastatin-glucuronide into hepatic vein for excretion in urine (reversible), no gene assigned.
- 5-hydroxy-fluvastatin [cytoplasm] + Adenosine Triphosphate [cytoplasm] + Water [cytoplasm] → 5-hydroxy-fluvastatin [extracellular] + Adenosine Diphosphate [cytoplasm] + Proton [cytoplasm] + Orthophosphate [cytoplasm]. Efflux of 5-hydroxy-fluvastatin into bile for excretion into faeces, no gene assigned.
- fluvastatin [endoplasmic_reticulum] + Proton [endoplasmic_reticulum] + Nicotinamide Adenine Dinucleotide Phosphate - Reduced [endoplasmic_reticulum] + Oxygen [endoplasmic_reticulum] + 0.224103 prot_Q9JMA7 [cytoplasm] → 5-hydroxy-fluvastatin [endoplasmic_reticulum] + Water [endoplasmic_reticulum] + Nicotinamide Adenine Dinucleotide Phosphate [endoplasmic_reticulum]. Oxidation of fluvastatin to 5-hydroxy-fluvastatin in hepatocytes, encoded by Cyp3a41b.
- fluvastatin [endoplasmic_reticulum] + Proton [endoplasmic_reticulum] + Nicotinamide Adenine Dinucleotide Phosphate - Reduced [endoplasmic_reticulum] + Oxygen [endoplasmic_reticulum] + 0.127608 prot_P56655 [cytoplasm] → 5-hydroxy-fluvastatin [endoplasmic_reticulum] + Water [endoplasmic_reticulum] + Nicotinamide Adenine Dinucleotide Phosphate [endoplasmic_reticulum]. Oxidation of fluvastatin to 5-hydroxy-fluvastatin in hepatocytes, encoded by Cyp2c38.
- fluvastatin [endoplasmic_reticulum] + Proton [endoplasmic_reticulum] + Nicotinamide Adenine Dinucleotide Phosphate - Reduced [endoplasmic_reticulum] + Oxygen [endoplasmic_reticulum] + 0.126443 prot_Q64458 [cytoplasm] → 5-hydroxy-fluvastatin [endoplasmic_reticulum] + Water [endoplasmic_reticulum] + Nicotinamide Adenine Dinucleotide Phosphate [endoplasmic_reticulum]. Oxidation of fluvastatin to 5-hydroxy-fluvastatin in hepatocytes, encoded by Cyp2c29.
- fluvastatin [endoplasmic_reticulum] + Proton [endoplasmic_reticulum] + Nicotinamide Adenine Dinucleotide Phosphate - Reduced [endoplasmic_reticulum] + Oxygen [endoplasmic_reticulum] + 0.126695 prot_P56656 [cytoplasm] → 5-hydroxy-fluvastatin [endoplasmic_reticulum] + Water [endoplasmic_reticulum] + Nicotinamide Adenine Dinucleotide Phosphate [endoplasmic_reticulum]. Oxidation of fluvastatin to 5-hydroxy-fluvastatin in hepatocytes, encoded by Cyp2c39.
- fluvastatin [endoplasmic_reticulum] + Proton [endoplasmic_reticulum] + Nicotinamide Adenine Dinucleotide Phosphate - Reduced [endoplasmic_reticulum] + Oxygen [endoplasmic_reticulum] + 10.2836 prot_Q91W87 [cytoplasm] → 5-hydroxy-fluvastatin [endoplasmic_reticulum] + Water [endoplasmic_reticulum] + Nicotinamide Adenine Dinucleotide Phosphate [endoplasmic_reticulum]. Oxidation of fluvastatin to 5-hydroxy-fluvastatin in hepatocytes, encoded by Cyp2d22.
- fluvastatin [endoplasmic_reticulum] + Proton [endoplasmic_reticulum] + Nicotinamide Adenine Dinucleotide Phosphate - Reduced [endoplasmic_reticulum] + Oxygen [endoplasmic_reticulum] + 0.127567 prot_Q148B1 [cytoplasm] → 5-hydroxy-fluvastatin [endoplasmic_reticulum] + Water [endoplasmic_reticulum] + Nicotinamide Adenine Dinucleotide Phosphate [endoplasmic_reticulum]. Oxidation of fluvastatin to 5-hydroxy-fluvastatin in hepatocytes, encoded by Cyp2c65.
- fluvastatin [endoplasmic_reticulum] + Proton [endoplasmic_reticulum] + Nicotinamide Adenine Dinucleotide Phosphate - Reduced [endoplasmic_reticulum] + Oxygen [endoplasmic_reticulum] + 0.13059 prot_D3Z707 [cytoplasm] → 5-hydroxy-fluvastatin [endoplasmic_reticulum] + Water [endoplasmic_reticulum] + Nicotinamide Adenine Dinucleotide Phosphate [endoplasmic_reticulum]. Oxidation of fluvastatin to 5-hydroxy-fluvastatin in hepatocytes, encoded by Cyp3a25.
- fluvastatin [endoplasmic_reticulum] + Proton [endoplasmic_reticulum] + Nicotinamide Adenine Dinucleotide Phosphate - Reduced [endoplasmic_reticulum] + Oxygen [endoplasmic_reticulum] + 0.526455 prot_Q3UW87 [cytoplasm] → 5-hydroxy-fluvastatin [endoplasmic_reticulum] + Water [endoplasmic_reticulum] + Nicotinamide Adenine Dinucleotide Phosphate [endoplasmic_reticulum]. Oxidation of fluvastatin to 5-hydroxy-fluvastatin in hepatocytes, encoded by Cyp3a13.
- fluvastatin [endoplasmic_reticulum] + Proton [endoplasmic_reticulum] + Nicotinamide Adenine Dinucleotide Phosphate - Reduced [endoplasmic_reticulum] + Oxygen [endoplasmic_reticulum] + 0.357375 prot_Q2KHL4 [cytoplasm] → 5-hydroxy-fluvastatin [endoplasmic_reticulum] + Water [endoplasmic_reticulum] + Nicotinamide Adenine Dinucleotide Phosphate [endoplasmic_reticulum]. Oxidation of fluvastatin to 5-hydroxy-fluvastatin in hepatocytes, encoded by Cyp3a16.
- fluvastatin [endoplasmic_reticulum] + Proton [endoplasmic_reticulum] + Nicotinamide Adenine Dinucleotide Phosphate - Reduced [endoplasmic_reticulum] + Oxygen [endoplasmic_reticulum] + 3.34191 prot_Q9EQW4 [cytoplasm] → 5-hydroxy-fluvastatin [endoplasmic_reticulum] + Water [endoplasmic_reticulum] + Nicotinamide Adenine Dinucleotide Phosphate [endoplasmic_reticulum]. Oxidation of fluvastatin to 5-hydroxy-fluvastatin in hepatocytes, encoded by Cyp3a44.
- fluvastatin [endoplasmic_reticulum] + Proton [endoplasmic_reticulum] + Nicotinamide Adenine Dinucleotide Phosphate - Reduced [endoplasmic_reticulum] + Oxygen [endoplasmic_reticulum] + 0.304686 prot_Q3UEN8 [cytoplasm] → 5-hydroxy-fluvastatin [endoplasmic_reticulum] + Water [endoplasmic_reticulum] + Nicotinamide Adenine Dinucleotide Phosphate [endoplasmic_reticulum]. Oxidation of fluvastatin to 5-hydroxy-fluvastatin in hepatocytes, encoded by Cyp3a11.
- fluvastatin [endoplasmic_reticulum] + Proton [endoplasmic_reticulum] + Nicotinamide Adenine Dinucleotide Phosphate - Reduced [endoplasmic_reticulum] + Oxygen [endoplasmic_reticulum] + 0.228801 prot_A0A0G2JE14 [cytoplasm] → 5-hydroxy-fluvastatin [endoplasmic_reticulum] + Water [endoplasmic_reticulum] + Nicotinamide Adenine Dinucleotide Phosphate [endoplasmic_reticulum]. Oxidation of fluvastatin to 5-hydroxy-fluvastatin in hepatocytes, encoded by Cyp3a59.
- fluvastatin [endoplasmic_reticulum] + Proton [endoplasmic_reticulum] + Nicotinamide Adenine Dinucleotide Phosphate - Reduced [endoplasmic_reticulum] + Oxygen [endoplasmic_reticulum] + 1.23229 prot_D3YYZ0 [cytoplasm] → 5-hydroxy-fluvastatin [endoplasmic_reticulum] + Water [endoplasmic_reticulum] + Nicotinamide Adenine Dinucleotide Phosphate [endoplasmic_reticulum]. Oxidation of fluvastatin to 5-hydroxy-fluvastatin in hepatocytes, encoded by Cyp3a57.
- fluvastatin [endoplasmic_reticulum] + Proton [endoplasmic_reticulum] + Nicotinamide Adenine Dinucleotide Phosphate - Reduced [endoplasmic_reticulum] + Oxygen [endoplasmic_reticulum] + 288.067 prot_D6RJ25 [cytoplasm] → 6-hydroxy-fluvastatin [endoplasmic_reticulum] + Water [endoplasmic_reticulum] + Nicotinamide Adenine Dinucleotide Phosphate [endoplasmic_reticulum]. Oxidation of fluvastatin to 6-hydroxy-fluvastatin in hepatocytes, encoded by Cyp2c66.
- 6-hydroxy-fluvastatin [endoplasmic_reticulum] → 6-hydroxy-fluvastatin [cytoplasm]. 6OHFVSitr (reversible), no gene assigned.
- 6-hydroxy-fluvastatin [cytoplasm] → 6-hydroxy-fluvastatin [endoplasmic_reticulum]. 6OHFVSitr, no gene assigned.
- 6-hydroxy-fluvastatin [cytoplasm] + Adenosine Triphosphate [cytoplasm] + Water [cytoplasm] → 6-hydroxy-fluvastatin [extracellular] + Adenosine Diphosphate [cytoplasm] + Proton [cytoplasm] + Orthophosphate [cytoplasm]. Efflux of 6-hydroxy-fluvastatin into bile for excretion into faeces, no gene assigned.
- fluvastatin [endoplasmic_reticulum] + Proton [endoplasmic_reticulum] + Nicotinamide Adenine Dinucleotide Phosphate - Reduced [endoplasmic_reticulum] + Oxygen [endoplasmic_reticulum] + 0.127567 prot_Q148B1 [cytoplasm] → 6-hydroxy-fluvastatin [endoplasmic_reticulum] + Water [endoplasmic_reticulum] + Nicotinamide Adenine Dinucleotide Phosphate [endoplasmic_reticulum]. Oxidation of fluvastatin to 6-hydroxy-fluvastatin in hepatocytes, encoded by Cyp2c65.
- fluvastatin [endoplasmic_reticulum] + 0.912804 prot_standard [cytoplasm] + Uridine-5'-Diphosphate-Glucuronate [endoplasmic_reticulum] → fluvstatin-glucuronide [endoplasmic_reticulum] + Proton [endoplasmic_reticulum] + Uridine Diphosphate [endoplasmic_reticulum]. Glucuronidation of fluvastatin, no gene assigned.
- fluvstatin-glucuronide [endoplasmic_reticulum] + 0.912804 prot_standard [cytoplasm] → D-Glucuronate [endoplasmic_reticulum] + trans-lactone-fluvastatin [endoplasmic_reticulum]. Spontaneous conversion of glucuronide to trans-lactone-fluvastatin in hepatocytes, no gene assigned.
- Water [endoplasmic_reticulum] + 0.912804 prot_standard [cytoplasm] + trans-lactone-fluvastatin [endoplasmic_reticulum] → fluvastatin [endoplasmic_reticulum]. Hydrolysis of lactone to fluvastatin in hepatocytes, no gene assigned.
- fluvastatin [endoplasmic_reticulum] → fluvastatin [cytoplasm]. FVSitr (reversible), no gene assigned.
- fluvastatin [cytoplasm] → fluvastatin [peroxisome]. FVSitx, no gene assigned.
- Coenzyme A [peroxisome] + fluvastatin [peroxisome] + Water [peroxisome] + Nicotinamide Adenine Dinucleotide [peroxisome] + 5.60607 prot_A2A848 [cytoplasm] → Acetyl Coenzyme A [peroxisome] + deoxy-fluvastatin-dinor [peroxisome] + Hydrogen Peroxide [peroxisome] + Proton [peroxisome] + Nicotinamide Adenine Dinucleotide - Reduced [peroxisome]. Formation of deoxy-fluvastatin-dinor, encoded by Acox1.
- deoxy-fluvastatin-dinor [peroxisome] → deoxy-fluvastatin-dinor [cytoplasm]. DEOXFVSitx (reversible), no gene assigned.
- deoxy-fluvastatin-dinor [cytoplasm] → deoxy-fluvastatin-dinor [peroxisome]. DEOXFVSitx, no gene assigned.
- deoxy-fluvastatin-dinor [cytoplasm] → deoxy-fluvastatin-dinor [extracellular]. Exit of deoxy-fluvastatin-dinor into hepatic vein for excretion in urine, no gene assigned.
- deoxy-fluvastatin-dinor [extracellular] → deoxy-fluvastatin-dinor [cytoplasm]. Exit of deoxy-fluvastatin-dinor into hepatic vein for excretion in urine (reversible), no gene assigned.
- Coenzyme A [peroxisome] + fluvastatin [peroxisome] + Water [peroxisome] + Nicotinamide Adenine Dinucleotide [peroxisome] + 0.0599327 prot_Q9R0Z4 [cytoplasm] → Acetyl Coenzyme A [peroxisome] + deoxy-fluvastatin-dinor [peroxisome] + Hydrogen Peroxide [peroxisome] + Proton [peroxisome] + Nicotinamide Adenine Dinucleotide - Reduced [peroxisome]. Formation of deoxy-fluvastatin-dinor, encoded by Ehhadh.
- Coenzyme A [peroxisome] + fluvastatin [peroxisome] + Water [peroxisome] + Nicotinamide Adenine Dinucleotide [peroxisome] + 0.112645 prot_P51660 [cytoplasm] → Acetyl Coenzyme A [peroxisome] + deoxy-fluvastatin-dinor [peroxisome] + Hydrogen Peroxide [peroxisome] + Proton [peroxisome] + Nicotinamide Adenine Dinucleotide - Reduced [peroxisome]. Formation of deoxy-fluvastatin-dinor, encoded by Hsd17b4.
- Coenzyme A [peroxisome] + fluvastatin [peroxisome] + Water [peroxisome] + Nicotinamide Adenine Dinucleotide [peroxisome] + 0.0135787 prot_Q8VCH0 [cytoplasm] → Acetyl Coenzyme A [peroxisome] + deoxy-fluvastatin-dinor [peroxisome] + Hydrogen Peroxide [peroxisome] + Proton [peroxisome] + Nicotinamide Adenine Dinucleotide - Reduced [peroxisome]. Formation of deoxy-fluvastatin-dinor, encoded by Acaa1b.
- fluvastatin [peroxisome] → fluvastatin [cytoplasm]. FVSitx (reversible), no gene assigned.
- Adenosine Triphosphate [cytoplasm] + fluvastatin [cytoplasm] + Water [cytoplasm] → Adenosine Diphosphate [cytoplasm] + fluvastatin [extracellular] + Proton [cytoplasm] + Orthophosphate [cytoplasm]. Efflux of fluvastatin into bile for excretion into faeces, no gene assigned.
- fluvastatin [extracellular] + Bicarbonate [cytoplasm] + 0.0292857 prot_Q8BZU3 [cytoplasm] → fluvastatin [cytoplasm] + Bicarbonate [extracellular]. Uptake of fluvastatin by enterocytes, encoded by Slco2b1.
- fluvastatin [cytoplasm] → fluvastatin [extracellular]. Efflux of fluvastatin from enterocytes into portal blood, no gene assigned.
- fluvastatin + 0.912804 prot_standard → threo-isomer of fluvastain in the cytoplasm. Threo isomer formation of fluvastatin, no gene assigned.

Subsystem: Drug metabolism